Fructose and mannose metabolism in Lactiplantibacillus plantarum
Subsystem of Lactobacillus plantarum strain E2C2 (Tjmoutinho/Lactobacillus), a genome-scale metabolic model of Lactiplantibacillus plantarum. It holds 9 reactions and 11 genes.
The model file names no subsystems; reactions are grouped by the subsystem or pathway that their identifiers have in BiGG, VMH, KEGG or MetaCyc, so a group may be only a fragment of its pathway.

1. D-sorbitol-6-phosphate:NAD 2-oxidoreductase (rxn03886_c), EC 1.1.1.140
   NAD + Sorbitol 6-phosphate <=> NADH + H+ + D-fructose-6-phosphate  (cytosol)
   Genes: 1590_._193_._peg_._98 or 1590_._193_._peg_._98

2. ATP:6-deoxy-L-galactose 1-phosphotransferase (rxn02262_c), EC 2.7.1.52
   ATP + L-Fucose <=> ADP + H+ + L-Fucose 1-phosphate  (cytosol)
   Genes: 1590_._193_._peg_._3584

3. ATP:D-fructose 1-phosphotransferase (rxn00627_c), EC 2.7.1.3
   ATP + D-Fructose <=> ADP + H+ + D-fructose-1-phosphate  (cytosol)
   Genes: 1590_._193_._peg_._3445

4. ATP:D-fructose-1-phosphate 6-phosphotransferase (rxn01492_c), EC 2.7.1.56
   ATP + D-fructose-1-phosphate <=> ADP + H+ + D-fructose-1,6-bisphosphate  (cytosol)
   Genes: 1590_._193_._peg_._3584 or 1590_._193_._peg_._3316

5. D-Fructose 1-phosphate D-glyceraldehyde-3-phosphate-lyase (rxn01870_c), EC 4.1.2.13
   D-fructose-1-phosphate <=> Glycerone-phosphate + D-Glyceraldehyde  (cytosol)
   Genes: 1590_._193_._peg_._421

6. L-Rhamnulose-1-phosphate lactaldehyde-lyase (rxn01621_c), EC 4.1.2.19
   L-Rhamnulose 1-phosphate <=> Glycerone-phosphate + L-Lactaldehyde  (cytosol)
   Genes: 1590_._193_._peg_._40 or (1590_._193_._peg_._15 or 1590_._193_._peg_._2788)

7. ATP:D-glyceraldehyde 3-phosphotransferase (rxn00780_c), EC 2.7.1.28
   ATP + D-Glyceraldehyde <=> ADP + H+ + Glyceraldehyde3-phosphate  (cytosol)
   Genes: 1590_._193_._peg_._1980

8. L-Rhamnose ketol-isomerase (rxn01761_c), EC 5.3.1.14
   L-Rhamnose <=> L-Rhamnulose  (cytosol)
   Genes: 1590_._193_._peg_._41 or 1590_._193_._peg_._41

9. ATP:L-rhamnulose 1-phosphotransferase (rxn02161_c), EC 2.7.1.5
   ATP + L-Rhamnulose <=> ADP + H+ + L-Rhamnulose 1-phosphate  (cytosol)
   Genes: 1590_._193_._peg_._43